Path2Models BMID000000142305: Amino sugar and nucleotide sugar metabolism
Organism: [Eubacterium] cylindroides T2-87
15 reactions and 20 genes.
The model assigns no subsystems; reactions are grouped by the KEGG pathway of their KEGG reaction, so a group may be only a fragment of its pathway. Arrows are two-way because the pipeline did not curate directions.

reaction | equation | compartment | EC | gene rule | PMID
MNXR55998_i: UDP-glucose 4-epimerase | UDP-D-glucose(2-) ⇌ UDP-alpha-D-galactose | intracellular | 5.1.3.2 | EC1_14910 | -
MNXR5200_i: UTP:N-acetyl-alpha-D-glucosamine-1-phosphate uridylyltransferase | H(+) + diphosphate(3-) + UDP-N-acetyl-alpha-D-glucosamine(2-) ⇌ H(+) + UTP (3-) + N-acetyl-alpha-D-glucosamine 1-phosphate(2-) | intracellular | 2.7.7.23 | EC1_07750 | -
MNXR2417_i: Acetyl-CoA:D-glucosamine-1-phosphate N-acetyltransferase | H(+) + CoA + N-acetyl-alpha-D-glucosamine 1-phosphate(2-) ⇌ acetyl-CoA(4-) + alpha-D-glucosamine 1-phosphate(1-) | intracellular | 2.3.1.157 | EC1_07750 | -
MNXR55977_i: UDP-N-acetyl-D-glucosamine 2-epimerase | H2O + UDP-N-acetyl-alpha-D-glucosamine(2-) ⇌ H(+) + UDP + N-acetyl-alpha-D-mannosamine | intracellular | 3.2.1.-, 3.2.1.183, 5.1.3.14 | EC1_12040 | -
MNXR55976_i: UDP-N-acetyl-D-glucosamine 2-epimerase | UDP-N-acetyl-alpha-D-glucosamine(2-) ⇌ UDP-N-acetyl-alpha-D-mannosamine | intracellular | 5.1.3.14 | EC1_12040 | -
MNXR56251_i: UDP-N-acetylmuramate:NADP+ oxidoreductase | H(+) + NADH(2-) + UDP-N-acetyl-3-O-(1-carboxylatovinyl)-alpha-D-glucosamine ⇌ UDP-N-acetyl-alpha-D-muramate + NAD(+) | intracellular | 1.1.1.158 | EC1_19750 | -
MNXR55988_i: UDP-N-acetylmuramate:NADP+ oxidoreductase | H(+) + UDP-N-acetyl-3-O-(1-carboxylatovinyl)-alpha-D-glucosamine + NADPH ⇌ NADP(+) + UDP-N-acetyl-alpha-D-muramate | intracellular | 1.1.1.158 | EC1_19750 | -
MNXR55038_i: N-Acetyl-D-glucosamine 6-phosphate 2-epimerase | N-acetyl-D-glucosamine 6-phosphate ⇌ N-acetyl-D-mannosamine-6-phosphate | intracellular | 5.1.3.9 | EC1_12230 or EC1_20900 | -
MNXR35757_i: alpha-D-Glucose 6-phosphate ketol-isomerase | beta-D-fructofuranose 6-phosphate(2-) ⇌ alpha-D-glucose 6-phosphate(2-) | intracellular | 5.3.1.9 | EC1_01640 or EC1_12320 | -
MNXR34277_i: alpha-D-Glucose 1-phosphate 1,6-phosphomutase | alpha-D-glucose 6-phosphate(2-) ⇌ alpha-D-glucose 1-phosphate(2-) | intracellular | 5.4.2.10, 5.4.2.2, 5.4.2.5, 5.4.2.6, 5.4.2.8 | EC1_09150 | -
MNXR15097_i: Protein-N(pai)-phosphohistidine:sugar N(pai)-phosphotransferase | 2 H(+) + D-mannopyranose 6-phosphate(2-) + Protein histidine ⇌ D-mannopyranose + Protein N(pi)-phospho-L-histidine | intracellular | 2.7.1.69 | EC1_00870 or EC1_00880 or EC1_00890 or EC1_17870 or EC1_17880 or EC1_20910 or EC1_20920 or EC1_20930 or EC1_20940 | -
MNXR2949_i: ATP:D-mannose 6-phosphotransferase | H(+) + D-mannopyranose 6-phosphate(2-) + ADP ⇌ D-mannopyranose + ATP | intracellular | 2.7.1.1, 2.7.1.7 | EC1_00870 or EC1_00880 or EC1_00890 or EC1_17870 or EC1_17880 or EC1_20910 or EC1_20920 or EC1_20930 or EC1_20940 | -
MNXR35641_i: D-mannose-6-phosphate aldose-ketose-isomerase | beta-D-fructofuranose 6-phosphate(2-) ⇌ D-mannopyranose 6-phosphate(2-) | intracellular | 5.3.1.8 | EC1_16450 | -
MNXR37125_i: D-glucosamine-6-phosphate aminohydrolase (ketol isomerizing) | H2O + 2-ammonio-2-deoxy-D-glucopyranose 6-phosphate(1-) ⇌ NH4(+) + beta-D-fructofuranose 6-phosphate(2-) | intracellular | 3.5.99.6 | EC1_19710 | -
MNXR37162_i: L-glutamine:D-fructose-6-phosphate isomerase (deaminating) | L-glutamine zwitterion + beta-D-fructofuranose 6-phosphate(2-) ⇌ 2-ammonio-2-deoxy-D-glucopyranose 6-phosphate(1-) + L-glutamate | intracellular | 2.6.1.16 | EC1_19710 | -